Glycolysis / Gluconeogenesis in Cetobacterium somerae ATCC BAA 474
Subsystem of EMBL GEMs Cetobacterium somerae ATCC BAA 474, a genome-scale metabolic model of Cetobacterium somerae ATCC BAA 474. It holds 19 reactions and 23 genes.
The model file names no subsystems; reactions are grouped by the subsystem or pathway that their identifiers have in BiGG, VMH, KEGG or MetaCyc, so a group may be only a fragment of its pathway.

1. Enolase (ENO), EC 4.2.1.11
   D-Glycerate 2-phosphate <=> H2O + Phosphoenolpyruvate  (cytosol)
   Genes: eno

2. Pyruvate kinase (PYK), EC 2.7.1.40
   ADP + H+ + Phosphoenolpyruvate => ATP + Pyruvate  (cytosol)
   Genes: WP_023051512.1

3. L-lactate dehydrogenase (LDH_L), EC 1.1.1.27
   L-Lactate + Nicotinamide adenine dinucleotide <=> H+ + Nicotinamide adenine dinucleotide - reduced + Pyruvate  (cytosol)

4. Glucose 6 phosphate isomerase (G6PI3), EC 5.3.1.9
   Beta D glucose 6 phosphate <=> D-Fructose 6-phosphate  (cytosol)

5. Phosphofructokinase (PFK), EC 2.7.1.11
   ATP + D-Fructose 6-phosphate => ADP + D-Fructose 1,6-bisphosphate + H+  (cytosol)
   Genes: pfkA

6. Fructose-bisphosphate aldolase (FBA), EC 4.1.2.13
   D-Fructose 1,6-bisphosphate <=> Dihydroxyacetone phosphate + Glyceraldehyde 3-phosphate  (cytosol)
   Genes: WP_023049983.1 or WP_023050718.1 or fba

7. Triose-phosphate isomerase (TPI), EC 5.3.1.1
   Dihydroxyacetone phosphate <=> Glyceraldehyde 3-phosphate  (cytosol)
   Genes: tpiA

8. Glyceraldehyde-3-phosphate dehydrogenase (GAPD), EC 1.2.1.59
   Glyceraldehyde 3-phosphate + Nicotinamide adenine dinucleotide + Phosphate <=> 3-Phospho-D-glyceroyl phosphate + H+ + Nicotinamide adenine dinucleotide - reduced  (cytosol)
   Genes: gap

9. Phosphoglycerate kinase (PGK), EC 2.7.2.3
   3-Phospho-D-glycerate + ATP <=> 3-Phospho-D-glyceroyl phosphate + ADP  (cytosol)
   Genes: tpiA or WP_023051779.1

10. Fructose-bisphosphatase (FBP), EC 3.1.3.11
   D-Fructose 1,6-bisphosphate + H2O => D-Fructose 6-phosphate + Phosphate  (cytosol)
   Genes: WP_023051003.1 or glpX

11. Glucose-6-phosphate isomerase (PGI), EC 5.3.1.9
   D-Glucose 6-phosphate <=> D-Fructose 6-phosphate  (cytosol)
   Genes: WP_023050513.1

12. Phosphoglycerate mutase (PGM), EC 5.4.2.12
   D-Glycerate 2-phosphate <=> 3-Phospho-D-glycerate  (cytosol)
   Genes: WP_023051430.1 or WP_023051694.1

13. Glucose-6-phosphate phosphatase (G6PP), EC 3.1.3.9
   D-Glucose 6-phosphate + H2O => D-Glucose + Phosphate  (cytosol)
   Genes: WP_023049824.1

14. Hexokinase (D-glucose:ATP) (HEX1), EC 2.7.1.2
   ATP + D-Glucose => ADP + D-Glucose 6-phosphate + H+  (cytosol)
   Genes: WP_023052400.1

15. 1,4-alpha-glucan branching enzyme (glycogen -> bglycogen) (GLBRAN2), EC 2.4.1.18
   Glycogen => Branching glycogen  (cytosol)
   Genes: WP_023052092.1

16. Glycogen phosphorylase (GLCP2), EC 2.4.1.1
   Branching glycogen + Phosphate => D-Glucose 1-phosphate  (cytosol)
   Genes: WP_023049672.1

17. Glucose-1-phosphate adenylyltransferase (GLGC), EC 2.7.7.27
   ATP + D-Glucose 1-phosphate + H+ => ADPglucose + Diphosphate  (cytosol)
   Genes: WP_023050143.1 or WP_023052094.1 or WP_040406362.1

18. Glycogen synthase (ADPGlc) (GLCS1), EC 2.4.1.21
   ADPglucose => ADP + Glycogen + H+  (cytosol)
   Genes: WP_040406381.1

19. Glycogen phosphorylase (GLCP)
   Glycogen + Phosphate => D-Glucose 1-phosphate  (cytosol)
   Genes: WP_023049672.1 or WP_023052092.1 or WP_023052096.1

Genes: eno, WP_023049983.1, WP_023050718.1, fba, WP_023051003.1, glpX, WP_023049824.1, gap, WP_023052092.1, WP_023049672.1, WP_023052096.1, WP_040406381.1, WP_023050143.1, WP_023052094.1, WP_040406362.1, WP_023052400.1, pfkA, WP_023050513.1, tpiA, WP_023051779.1, WP_023051430.1, WP_023051694.1, WP_023051512.1